Transport, ABC system in an organism or community that the file does not name
Subsystem of iJN1463 (areias03/tmCOM), a genome-scale metabolic model of an organism or community that the file does not name. It holds 53 reactions.
The model file names no subsystems; reactions are grouped by the subsystem or pathway that their identifiers have in BiGG, VMH, KEGG or MetaCyc, so a group may be only a fragment of its pathway.

1. 1 3 diaminopromane transport via ABC system  periplasm (13DAMPPabcpp)
   1 3 Diaminopropane C3H12N2 [periplasm] + ATP C10H12N5O13P3 [cytosol] + H2O [cytosol] => 1 3 Diaminopropane C3H12N2 [cytosol] + ADP C10H12N5O10P2 [cytosol] + H+ [cytosol] + Phosphate [cytosol]

2. Cadaverine transport via ABC system  periplasm (15DAPabcpp)
   1,5-Diaminopentane [periplasm] + ATP C10H12N5O13P3 [cytosol] + H2O [cytosol] => 1,5-Diaminopentane [cytosol] + ADP C10H12N5O10P2 [cytosol] + H+ [cytosol] + Phosphate [cytosol]

3. 1 4 Diguanidinobutane transport via ABC system  periplasm (DGUDBUTNabcpp)
   ATP C10H12N5O13P3 [cytosol] + 1 4 Diguanidinobutane [periplasm] + H2O [cytosol] => ADP C10H12N5O10P2 [cytosol] + 1 4 Diguanidinobutane [cytosol] + H+ [cytosol] + Phosphate [cytosol]

4. Carnosine transport via ABC system  periplasm (CARNabcpp)
   ATP C10H12N5O13P3 [cytosol] + L-Carnosine [periplasm] + H2O [cytosol] => ADP C10H12N5O10P2 [cytosol] + L-Carnosine [cytosol] + H+ [cytosol] + Phosphate [cytosol]

5. Choline sulfate ABC transporter (CHOLSabc)
   ATP C10H12N5O13P3 [cytosol] + Choline sulfate [periplasm] + H2O [cytosol] => ADP C10H12N5O10P2 [cytosol] + Choline sulfate [cytosol] + H+ [cytosol] + Phosphate [cytosol]

6. D leucine transport via ABC system  periplasm (DLEUabcpp)
   ATP C10H12N5O13P3 [cytosol] + H2O [cytosol] + D Leucine [periplasm] => ADP C10H12N5O10P2 [cytosol] + H+ [cytosol] + D Leucine [cytosol] + Phosphate [cytosol]

7. D lysine transport via ABC system  periplasm (DLYSabcpp)
   ATP C10H12N5O13P3 [cytosol] + H2O [cytosol] + D-Lysine [periplasm] => ADP C10H12N5O10P2 [cytosol] + H+ [cytosol] + D-Lysine [cytosol] + Phosphate [cytosol]

8. Glycine betaine transport via ABC system  periplasm (DMGLYBabcpp)
   ATP C10H12N5O13P3 [cytosol] + N,N-Dimethylglycine [periplasm] + H2O [cytosol] => ADP C10H12N5O10P2 [cytosol] + N,N-Dimethylglycine [cytosol] + H+ [cytosol] + Phosphate [cytosol]

9. Dimethyl sulfone transport via ABC system  periplasm (DMSO2abcpp)
   ATP C10H12N5O13P3 [cytosol] + Dimethyl sulfone [periplasm] + H2O [cytosol] => ADP C10H12N5O10P2 [cytosol] + Dimethyl sulfone [cytosol] + H+ [cytosol] + Phosphate [cytosol]

10. L ectoine transport via ABC system  periplasm (ECTOabcpp)
   ATP C10H12N5O13P3 [cytosol] + L Ectoine [periplasm] + H2O [cytosol] => ADP C10H12N5O10P2 [cytosol] + L Ectoine [cytosol] + H+ [cytosol] + Phosphate [cytosol]

11. L Glycinylglutamine  Gly Gln  transport via ABC system  periplasm (GLYGLNabcpp)
   ATP C10H12N5O13P3 [cytosol] + L glycinylglutamine [periplasm] + H2O [cytosol] => ADP C10H12N5O10P2 [cytosol] + L glycinylglutamine [cytosol] + H+ [cytosol] + Phosphate [cytosol]

12. L Glycinylglutamate  Gly Glu  transport via ABC system  periplasm (GLYGLUabcpp)
   ATP C10H12N5O13P3 [cytosol] + L glycinylglutamate [periplasm] + H2O [cytosol] => ADP C10H12N5O10P2 [cytosol] + L glycinylglutamate [cytosol] + H+ [cytosol] + Phosphate [cytosol]

13. L Glycinilglycine  Gly Gly  transport via ABC system  periplasm (GLYGLYabcpp)
   ATP C10H12N5O13P3 [cytosol] + Glycylglycine C4H8N2O3 [periplasm] + H2O [cytosol] => ADP C10H12N5O10P2 [cytosol] + Glycylglycine C4H8N2O3 [cytosol] + H+ [cytosol] + Phosphate [cytosol]

14. L Glycinylmethionine  Gly Met  transport via ABC system  periplasm (GLYMETabcpp)
   ATP C10H12N5O13P3 [cytosol] + L Glycinylmethionine [periplasm] + H2O [cytosol] => ADP C10H12N5O10P2 [cytosol] + L Glycinylmethionine [cytosol] + H+ [cytosol] + Phosphate [cytosol]

15. L Glycinilphenylalanin  Gly Phe  transport via ABC system  periplasm (GLYPHEabcpp)
   ATP C10H12N5O13P3 [cytosol] + Glycylphenylalanine [periplasm] + H2O [cytosol] => ADP C10H12N5O10P2 [cytosol] + Glycylphenylalanine [cytosol] + H+ [cytosol] + Phosphate [cytosol]

16. L Glycinylserine  Gly Ser  transport via ABC system  periplasm (GLYSERabcpp)
   ATP C10H12N5O13P3 [cytosol] + L glycinylserine [periplasm] + H2O [cytosol] => ADP C10H12N5O10P2 [cytosol] + L glycinylserine [cytosol] + H+ [cytosol] + Phosphate [cytosol]

17. Guanidinoacetate transport via ABC system  periplasm (GUDACabcpp)
   ATP C10H12N5O13P3 [cytosol] + Guanidinoacetate [periplasm] + H2O [cytosol] => ADP C10H12N5O10P2 [cytosol] + Guanidinoacetate [cytosol] + H+ [cytosol] + Phosphate [cytosol]

18. Guanidinovaleric acid transport via ABC system  periplasm (GUDPTNabcpp)
   ATP C10H12N5O13P3 [cytosol] + Delta Guanidinovaleric acid [periplasm] + H2O [cytosol] => ADP C10H12N5O10P2 [cytosol] + Delta Guanidinovaleric acid [cytosol] + H+ [cytosol] + Phosphate [cytosol]

19. L hcys L transport via ABC system  periplasm (HCYStabcpp)
   ATP C10H12N5O13P3 [cytosol] + H2O [cytosol] + L-Homocysteine [periplasm] => ADP C10H12N5O10P2 [cytosol] + H+ [cytosol] + L-Homocysteine [cytosol] + Phosphate [cytosol]

20. L Histidinylglycine  His Gly  transport via ABC system  periplasm (HISGLYabcpp)
   ATP C10H12N5O13P3 [cytosol] + H2O [cytosol] + L histidinylglycine [periplasm] => ADP C10H12N5O10P2 [cytosol] + H+ [cytosol] + L histidinylglycine [cytosol] + Phosphate [cytosol]

21. L Histidinylhistidine  His His  transport via ABC system  periplasm (HISHISabcpp)
   ATP C10H12N5O13P3 [cytosol] + H2O [cytosol] + L histidinylhistidine [periplasm] => ADP C10H12N5O10P2 [cytosol] + H+ [cytosol] + L histidinylhistidine [cytosol] + Phosphate [cytosol]

22. L leucylleucine  leuleu  transport via ABC system  periplasm (LEULEUabcpp)
   ATP C10H12N5O13P3 [cytosol] + H2O [cytosol] + Leucylleucine [periplasm] => ADP C10H12N5O10P2 [cytosol] + H+ [cytosol] + Leucylleucine [cytosol] + Phosphate [cytosol]

23. Mannose transport via ABC transporter (MANabcpp)
   ATP C10H12N5O13P3 [cytosol] + H2O [cytosol] + D-Mannose [periplasm] => ADP C10H12N5O10P2 [cytosol] + H+ [cytosol] + D-Mannose [cytosol] + Phosphate [cytosol]

24. Carbamoylputrescine transport via ABC system  periplasm (NCBMPTSabcpp)
   N-Carbamoylputrescine [periplasm] + ATP C10H12N5O13P3 [cytosol] + H2O [cytosol] => N-Carbamoylputrescine [cytosol] + ADP C10H12N5O10P2 [cytosol] + H+ [cytosol] + Phosphate [cytosol]

25. Oxo arginine transport via ABC system  periplasm (OARGabcpp)
   2-Oxoarginine [periplasm] + ATP C10H12N5O13P3 [cytosol] + H2O [cytosol] => 2-Oxoarginine [cytosol] + ADP C10H12N5O10P2 [cytosol] + H+ [cytosol] + Phosphate [cytosol]

26. Phenylacetaldehyde transport via ABC system  periplasm (PACALtabcpp)
   ATP C10H12N5O13P3 [cytosol] + H2O [cytosol] + Phenylacetaldehyde [periplasm] => ADP C10H12N5O10P2 [cytosol] + H+ [cytosol] + Phenylacetaldehyde [cytosol] + Phosphate [cytosol]

27. Phenylethylethanol abc transporter (PEAL2tabc)
   ATP C10H12N5O13P3 [cytosol] + H2O [cytosol] + Phenylethyl alcohol [periplasm] => ADP C10H12N5O10P2 [cytosol] + H+ [cytosol] + Phenylethyl alcohol [cytosol] + Phosphate [cytosol]

28. Phenyl ethylamine transport via ABC system  periplasm (PEAtabcpp)
   ATP C10H12N5O13P3 [cytosol] + H2O [cytosol] + Phenethylamine [periplasm] => ADP C10H12N5O10P2 [cytosol] + H+ [cytosol] + Phenethylamine [cytosol] + Phosphate [cytosol]

29. Phosphate transport via ABC system  uptake  periplasm (PPIuabcpp)
   ATP C10H12N5O13P3 [cytosol] + H2O [cytosol] + Diphosphate [periplasm] => ADP C10H12N5O10P2 [cytosol] + H+ [cytosol] + Phosphate [cytosol] + Diphosphate [cytosol]

30. Siroheme transport via ABC system  periplasm to cytosol (SHEME2abcpp)
   ATP C10H12N5O13P3 [cytosol] + H2O [cytosol] + Siroheme C42H36FeN4O16 [periplasm] => ADP C10H12N5O10P2 [cytosol] + H+ [cytosol] + Phosphate [cytosol] + Siroheme C42H36FeN4O16 [cytosol]

31. Urea transport via ABC system (periplasm) (UREAabcpp)
   ATP C10H12N5O13P3 [cytosol] + H2O [cytosol] + Urea CH4N2O [periplasm] => ADP C10H12N5O10P2 [cytosol] + H+ [cytosol] + Phosphate [cytosol] + Urea CH4N2O [cytosol]

32. Pentanesulfonate transport via ABC system  periplasm (pentso3abcpp)
   ATP C10H12N5O13P3 [cytosol] + H2O [cytosol] + Pentanesulfonate [periplasm] => ADP C10H12N5O10P2 [cytosol] + H+ [cytosol] + Pentanesulfonate [cytosol] + Phosphate [cytosol]

33. D amino valeric acid transport via ABC system  periplasm (5APTNabcpp)
   5-Aminopentanoate [periplasm] + ATP C10H12N5O13P3 [cytosol] + H2O [cytosol] => 5-Aminopentanoate [cytosol] + ADP C10H12N5O10P2 [cytosol] + H+ [cytosol] + Phosphate [cytosol]

34. L oxoproline transport via ABC system (5OXPROabcpp)
   5-Oxoproline [periplasm] + ATP C10H12N5O13P3 [cytosol] + H2O [cytosol] => 5-Oxoproline [cytosol] + ADP C10H12N5O10P2 [cytosol] + H+ [cytosol] + Phosphate [cytosol]

35. Agmatine transport via ABC system  periplasm (AGMabcpp)
   Agmatine [periplasm] + ATP C10H12N5O13P3 [cytosol] + H2O [cytosol] => ADP C10H12N5O10P2 [cytosol] + Agmatine [cytosol] + H+ [cytosol] + Phosphate [cytosol]

36. L Alaninylglutamate  LalaLglu  transport via ABC system  periplasm (ALAGLUabcpp)
   L-alanine-L-glutamate [periplasm] + ATP C10H12N5O13P3 [cytosol] + H2O [cytosol] => L-alanine-L-glutamate [cytosol] + ADP C10H12N5O10P2 [cytosol] + H+ [cytosol] + Phosphate [cytosol]

37. L Alaninylhistidine  Ala His  transport via ABC system  periplasm (ALAHISabcpp)
   L alaninylhistidine [periplasm] + ATP C10H12N5O13P3 [cytosol] + H2O [cytosol] => ADP C10H12N5O10P2 [cytosol] + L alaninylhistidine [cytosol] + H+ [cytosol] + Phosphate [cytosol]

38. L Alaninylleucine  Ala Leu  transport via ABC system  periplasm (ALALEUabcpp)
   L alaninylleucine [periplasm] + ATP C10H12N5O13P3 [cytosol] + H2O [cytosol] => ADP C10H12N5O10P2 [cytosol] + L alaninylleucine [cytosol] + H+ [cytosol] + Phosphate [cytosol]

39. L Alaninylthreonine  Ala thr  transport via ABC system  periplasm (ALATHRabcpp)
   L alaninylthreonine [periplasm] + ATP C10H12N5O13P3 [cytosol] + H2O [cytosol] => ADP C10H12N5O10P2 [cytosol] + L alaninylthreonine [cytosol] + H+ [cytosol] + Phosphate [cytosol]

40. L Alaninyltryptophan  Ala Trp  transport via ABC system  periplasm (ALATRPabcpp)
   L alaninyltryptophan [periplasm] + ATP C10H12N5O13P3 [cytosol] + H2O [cytosol] => ADP C10H12N5O10P2 [cytosol] + L alaninyltryptophan [cytosol] + H+ [cytosol] + Phosphate [cytosol]

41. Beta alanyl L alanine transport via ABC system  periplasm (BALAALAabcpp)
   ATP C10H12N5O13P3 [cytosol] + Beta alanylL alanine [periplasm] + H2O [cytosol] => ADP C10H12N5O10P2 [cytosol] + Beta alanylL alanine [cytosol] + H+ [cytosol] + Phosphate [cytosol]

42. Beta alanyl beta alanine transport via ABC system  periplasm (BALABALAabcpp)
   ATP C10H12N5O13P3 [cytosol] + Beta alanyl beta alanine [periplasm] + H2O [cytosol] => ADP C10H12N5O10P2 [cytosol] + Beta alanyl beta alanine [cytosol] + H+ [cytosol] + Phosphate [cytosol]

43. Beta alanyl L glycine transport via ABC system  periplasm (BALAGLYabcpp)
   ATP C10H12N5O13P3 [cytosol] + Beta alanylL glycine [periplasm] + H2O [cytosol] => ADP C10H12N5O10P2 [cytosol] + Beta alanylL glycine [cytosol] + H+ [cytosol] + Phosphate [cytosol]

44. Beta alanyl L leucine transport via ABC system  periplasm (BALALEUabcpp)
   ATP C10H12N5O13P3 [cytosol] + Beta alanylL leucine [periplasm] + H2O [cytosol] => ADP C10H12N5O10P2 [cytosol] + Beta alanylL leucine [cytosol] + H+ [cytosol] + Phosphate [cytosol]

45. Beta alanyl L alanine transport via ABC system  periplasm (BLAMDabcpp)
   ATP C10H12N5O13P3 [cytosol] + Beta Alaninamide [periplasm] + H2O [cytosol] => ADP C10H12N5O10P2 [cytosol] + Beta Alaninamide [cytosol] + H+ [cytosol] + Phosphate [cytosol]

46. D arginine transport via ABC system  periplasm (DARGabcpp)
   D-Arginine [periplasm] + ATP C10H12N5O13P3 [cytosol] + H2O [cytosol] => ADP C10H12N5O10P2 [cytosol] + D-Arginine [cytosol] + H+ [cytosol] + Phosphate [cytosol]

47. D asparagine transport via ABC system  periplasm (DASNabcpp)
   D Asparagine [periplasm] + ATP C10H12N5O13P3 [cytosol] + H2O [cytosol] => ADP C10H12N5O10P2 [cytosol] + D Asparagine [cytosol] + H+ [cytosol] + Phosphate [cytosol]

48. D Ornithine transport via ABC system  periplasm (DORNabcpp)
   ATP C10H12N5O13P3 [cytosol] + H2O [cytosol] + D-Ornithine [periplasm] => ADP C10H12N5O10P2 [cytosol] + H+ [cytosol] + D-Ornithine [cytosol] + Phosphate [cytosol]

49. D proline transport via ABC system  periplasm (DPROabcpp)
   ATP C10H12N5O13P3 [cytosol] + H2O [cytosol] + D-Proline [periplasm] => ADP C10H12N5O10P2 [cytosol] + H+ [cytosol] + Phosphate [cytosol] + D-Proline [cytosol]

50. D valine transport via ABC system  periplasm (DVALabcpp)
   ATP C10H12N5O13P3 [cytosol] + H2O [cytosol] + D Valine [periplasm] => ADP C10H12N5O10P2 [cytosol] + H+ [cytosol] + Phosphate [cytosol] + D Valine [cytosol]

51. GABA transport via ABC system  periplasm (4ABUTabcpp)
   4-Aminobutanoate [periplasm] + ATP C10H12N5O13P3 [cytosol] + H2O [cytosol] => 4-Aminobutanoate [cytosol] + ADP C10H12N5O10P2 [cytosol] + H+ [cytosol] + Phosphate [cytosol]

52. Cis 4 Hydroxy D proline transport via ABC system (4HPRODCabcpp)
   Cis 4 Hydroxy D proline [periplasm] + ATP C10H12N5O13P3 [cytosol] + H2O [cytosol] => Cis 4 Hydroxy D proline [cytosol] + ADP C10H12N5O10P2 [cytosol] + H+ [cytosol] + Phosphate [cytosol]

53. Trans 4 Hydroxy D proline transport via ABC system (4HPROLTabcpp)
   Trans 4 Hydroxy L proline C5H9NO3 [periplasm] + ATP C10H12N5O13P3 [cytosol] + H2O [cytosol] => Trans 4 Hydroxy L proline C5H9NO3 [cytosol] + ADP C10H12N5O10P2 [cytosol] + H+ [cytosol] + Phosphate [cytosol]